AGORA2 Salmonella enterica subsp enterica serovar Enteritidis str 596866 22: Pentose phosphate pathway
Organism: Salmonella enterica subsp enterica serovar Enteritidis str 596866 22
28 reactions and 30 genes.

1. 5-dehydro-D-gluconate reductase (5DGLCNR), EC 1.1.1.69
   5-Dehydro-D-gluconate + H+ + NADPH <=> D-gluconate + NADP+  (cytosol)
   Genes: SEEE6622_RS32970 or SEEE6622_RS45105
   MetaNetX MNXR7181

2. gluconokinase (GNK), EC 2.7.1.12
   ATP + D-gluconate => 6-Phospho-D-gluconate + ADP + H+  (cytosol)
   Genes: SEEE6622_RS32960 or SEEE6622_RS40680
   Rhea 19436; KEGG R01737; MetaNetX MNXR100390

3. 6-phosphogluconate dehydratase (EDD), EC 4.2.1.12
   6-Phospho-D-gluconate => 2-Dehydro-3-deoxy-D-gluconate 6-phosphate + H2O  (cytosol)
   Genes: 910414.3.4223_2.peg
   MetaNetX MNXR1874

4. 2-dehydro-3-deoxy-phosphogluconate aldolase (EDA), EC 4.1.2.14
   2-Dehydro-3-deoxy-D-gluconate 6-phosphate => Glyceraldehyde 3-phosphate + Pyruvate  (cytosol)

5. Transaldolase (TALA), EC 2.2.1.2
   Glyceraldehyde 3-phosphate + Sedoheptulose 7-phosphate <=> D-Erythrose 4-phosphate + D-Fructose 6-phosphate  (cytosol)
   Genes: 910414.3.2966_41.peg or 910414.3.670_41.peg
   KEGG R01827; MetaNetX MNXR104715

6. Sedoheptulose 1,7-bisphosphate D-glyceraldehyde-3-phosphate-lyase (FBA3), EC 4.1.2.13
   Sedoheptulose 1,7-bisphosphate <=> Dihydroxyacetone phosphate + D-Erythrose 4-phosphate  (cytosol)
   Genes: SEEE6622_RS30040 or SEEE6622_RS39750
   MetaNetX MNXR2186

7. Transketolase (TKT2), EC 2.2.1.1
   D-Erythrose 4-phosphate + D-xylulose 5-phosphate(2-) <=> D-Fructose 6-phosphate + Glyceraldehyde 3-phosphate  (cytosol)
   Genes: 910414.3.1311_42.peg or 910414.3.2967_42.peg or 910414.3.888_43.peg or 910414.3.889_44.peg
   KEGG R01830; MetaNetX MNXR104869

8. Transketolase (TKT1), EC 2.2.1.1
   alpha-D-Ribose 5-phosphate + D-xylulose 5-phosphate(2-) <=> Glyceraldehyde 3-phosphate + Sedoheptulose 7-phosphate  (cytosol)
   Genes: 910414.3.1311_42.peg or 910414.3.2967_42.peg or 910414.3.888_43.peg or 910414.3.889_44.peg
   MetaNetX MNXR104868

9. ATPSedoheptulose 7-phosphate 1-phosphotransferase (PFK_3), EC 2.7.1.11
   ATP + Sedoheptulose 7-phosphate => ADP + H+ + Sedoheptulose 1,7-bisphosphate  (cytosol)
   Genes: SEEE6622_RS25150
   MetaNetX MNXR4174

10. Phosphogluconate Dehydrogenase (GND), EC 1.1.1.351, 1.1.1.44
   6-Phospho-D-gluconate + NADP+ => CO2 + NADPH + D-ribulose 5-phosphate(2-)  (cytosol)
   Genes: 910414.3.3336_18.peg
   Rhea 10119; KEGG R01528; MetaNetX MNXR100389

11. Ribulose 5-Phosphate 3-Epimerase (RPE), EC 5.1.3.1
   D-ribulose 5-phosphate(2-) <=> D-xylulose 5-phosphate(2-)  (cytosol)
   Genes: SEEE6622_RS40395 or SEEE6622_RS25065
   KEGG R01529; MetaNetX MNXR104083

12. Ribose-5-Phosphate Isomerase (RPI), EC 5.3.1.6
   alpha-D-Ribose 5-phosphate <=> D-ribulose 5-phosphate(2-)  (cytosol)
   Genes: SEEE6622_RS30065
   MetaNetX MNXR104084

13. Deoxyribokinase (DRBK), EC 2.7.1.15
   ATP + 2-deoxy-D-ribose => 2-deoxy-D-ribose 5-phosphate(2-) + ADP + H+  (cytosol)
   Genes: SEEE6622_RS41890 or SEEE6622_RS38550
   Rhea 30874; KEGG R02750; MetaNetX MNXR97781

14. Deoxyribose-Phosphate Aldolase (DRPA), EC 4.1.2.4
   2-deoxy-D-ribose 5-phosphate(2-) => Acetaldehyde + Glyceraldehyde 3-phosphate  (cytosol)
   Rhea 12824; KEGG R01066; MetaNetX MNXR97787

15. 2-Deoxy-D-Ribose 1-Phosphate 1, 5-Phosphomutase Ec:5.4.2.7 (r0570)
   2-Deoxy-D-ribose 1-phosphate <=> 2-deoxy-D-ribose 5-phosphate(2-)  (cytosol)
   Genes: SEEE6622_RS27165
   MetaNetX MNXR4396

16. glucose 6-phosphate dehydrogenase (G6PDH2)
   D-Glucose 6-phosphate + NADP+ => 6-phospho-D-glucono-1,5-lactone + H+ + NADPH  (cytosol)
   Genes: SEEE6622_RS43585

17. 6-Phosphogluconolactonase (PGL), EC 3.1.1.31
   6-phospho-D-glucono-1,5-lactone + H2O => 6-Phospho-D-gluconate + H+  (cytosol)
   Genes: 910414.3.2561_32.peg
   Rhea 12559; KEGG R02035; MetaNetX MNXR102539

18. Glucose dehydrogenase (ubiquinone-8 as acceptor), periplasmatic (GLCDepp)
   D-glucose [periplasm] + H2O [periplasm] + Ubiquinone-8 [cytosol] => D-gluconate [periplasm] + H+ [periplasm] + Ubiquinol-8 [cytosol]

19. beta-D-Glucose:quinone 1-oxoreductase (menaquinone) (GNOXmq)
   beta D-glucose + Menaquinone 8 <=> Gluconolactone + Menaquinol 8  (cytosol)
   Genes: 910414.3.2647_17.peg or 910414.3.2786_17.peg

20. beta-D-Glucose:quinone 1-oxoreductase (ubiquinone), irreversible (GNOXuqi)
   beta D-glucose + Ubiquinone-8 => Gluconolactone + Ubiquinol-8  (cytosol)
   Genes: 910414.3.2647_17.peg or 910414.3.2786_17.peg

21. L-idonate 5-dehydrogenase (IDOND), EC 1.1.1.264
   5-Dehydro-D-gluconate + H+ + NADH <=> L-Idonate + NAD+  (cytosol)
   Genes: SEEE6622_RS45095 or SEEE6622_RS32965
   MetaNetX MNXR21918

22. L-indonate 5-dehydrogenase (NADP) (IDOND2), EC 1.1.1.264
   5-Dehydro-D-gluconate + H+ + NADPH => L-Idonate + NADP+  (cytosol)
   Genes: SEEE6622_RS45095 or SEEE6622_RS32965
   MetaNetX MNXR6719

23. Phosphopentomutase (PPM), EC 5.4.2.-, 5.4.2.2, 5.4.2.7
   alpha-D-Ribose 1-phosphate <=> alpha-D-Ribose 5-phosphate  (cytosol)
   Genes: SEEE6622_RS27165
   MetaNetX MNXR103115

24. Phosphoribosylpyrophosphate Synthetase (PRPPS), EC 2.7.6.1
   ATP + alpha-D-Ribose 5-phosphate <=> AMP + H+ + 5-Phospho-alpha-D-ribose 1-diphosphate  (cytosol)
   Genes: SEEE6622_RS44210
   MetaNetX MNXR103215

25. Ribokinase (RBK), EC 2.7.1.15
   ATP + D-ribose => ADP + H+ + alpha-D-Ribose 5-phosphate  (cytosol)
   Genes: SEEE6622_RS38550 or SEEE6622_RS41890
   MetaNetX MNXR103431

26. D-Ribulokinase (RBK_D), EC 2.7.1.47
   ATP + D-ribulose => ADP + H+ + D-ribulose 5-phosphate(2-)  (cytosol)
   Genes: SEEE6622_RS37195

27. L-ribulokinase (L-ribulose) (RBK_L1), EC 2.7.1.16
   ATP + L-Ribulose => ADP + H+ + L-Ribulose 5-phosphate  (cytosol)
   Genes: SEEE6622_RS37195
   MetaNetX MNXR5448

28. Xylulokinase (XYLK), EC 2.7.1.17
   ATP + D-xylulose => ADP + H+ + D-xylulose 5-phosphate(2-)  (cytosol)
   Genes: SEEE6622_RS41280
   KEGG R01639; MetaNetX MNXR105255

Genes: SEEE6622_RS32970, SEEE6622_RS45105, SEEE6622_RS41890, SEEE6622_RS38550, 910414.3.4223_2.peg, SEEE6622_RS30040, SEEE6622_RS39750, SEEE6622_RS43585, 910414.3.3336_18.peg, SEEE6622_RS32960, SEEE6622_RS40680, 910414.3.2647_17.peg, 910414.3.2786_17.peg, SEEE6622_RS45095, SEEE6622_RS32965, SEEE6622_RS25150, 910414.3.2561_32.peg, SEEE6622_RS27165, SEEE6622_RS44210, SEEE6622_RS37195, SEEE6622_RS40395, SEEE6622_RS25065, SEEE6622_RS30065, 910414.3.2966_41.peg, 910414.3.670_41.peg, 910414.3.1311_42.peg, 910414.3.2967_42.peg, 910414.3.888_43.peg, 910414.3.889_44.peg, SEEE6622_RS41280